Pyrimidine metabolism in Bacillus subtilis subsp. subtilis str. 168
Subsystem of Bacillus_subtilis_subsp._subtilis_str._168_SEED_model (yw595/SEED), a genome-scale metabolic model of Bacillus subtilis subsp. subtilis str. 168. It holds 61 reactions and 40 genes.
The model file names no subsystems; reactions are grouped by the subsystem or pathway that their identifiers have in BiGG, VMH, KEGG or MetaCyc, so a group may be only a fragment of its pathway.

- H2O + 2',3'-Cyclic UMP → 3'-UMP in the cytosol. 2',3'-Cyclic UMP 3'-nucleotidohydrolase (EC 3.1.4.16), encoded by peg.784.
- H2O + 3'-UMP → Phosphate + H+ + Uridine in the cytosol. Uridine 3'-monophosphate phosphohydrolase (EC 3.1.3.6), encoded by (peg.784) or (peg.733).
- Uridine + dCTP ⇌ UMP + dCDP in the cytosol. dCTP:uridine 5'-phosphotransferase (EC 2.7.1.48), encoded by peg.2736.
- H2O + UMP → Phosphate + H+ + Uridine in the cytosol. Uridine 5'-monophosphate phosphohydrolase (EC 3.1.3.5), encoded by (peg.784) or (peg.733).
- dGTP + Uridine ⇌ UMP + dGDP in the cytosol. dGTP:uridine 5'-phosphotransferase (EC 2.7.1.48), encoded by peg.2736.
- ITP + Uridine ⇌ IDP + UMP in the cytosol. ITP:uridine 5'-phosphotransferase (EC 2.7.1.48), encoded by peg.2736.
- ITP + Cytidine ⇌ CMP + IDP in the cytosol. ITP:cytidine 5'-phosphotransferase (EC 2.7.1.48), encoded by peg.2736.
- UTP + Uridine ⇌ UDP + UMP in the cytosol. UTP:uridine 5'-phosphotransferase (EC 2.7.1.48), encoded by peg.2736.
- Uridine + dUTP ⇌ UMP + dUDP in the cytosol. dUTP:uridine 5'-phosphotransferase (EC 2.7.1.48), encoded by peg.2736.
- dATP + Uridine ⇌ UMP + dADP in the cytosol. dATP:uridine 5'-phosphotransferase (EC 2.7.1.48), encoded by peg.2736.
- ATP + UMP ⇌ ADP + UDP in the cytosol. ATP:nucleoside-phosphate phosphotransferase (EC 2.7.4.4), encoded by peg.1654.
- Uridine + TTP ⇌ UMP + dTDP in the cytosol. dTTP:uridine 5'-phosphotransferase (EC 2.7.1.48), encoded by peg.2736.
- ATP + Uridine ⇌ ADP + UMP in the cytosol. ATP:uridine 5'-phosphotransferase (EC 2.7.1.48), encoded by peg.2736.
- GTP + Uridine ⇌ GDP + UMP in the cytosol. GTP:uridine 5'-phosphotransferase (EC 2.7.1.48), encoded by peg.2736.
- ATP + dTMP ⇌ ADP + dTDP in the cytosol. ATP:dTMP phosphotransferase (EC 2.7.4.9), encoded by peg.28.
- ATP + dTDP ⇌ ADP + TTP in the cytosol. ATP:nucleoside-diphosphate phosphatransferase (EC 2.7.4.6), encoded by peg.2277.
- TTP + Cytidine ⇌ CMP + dTDP in the cytosol. dTTP:cytidine 5'-phosphotransferase (EC 2.7.1.48), encoded by peg.2736.
- dATP + Cytidine ⇌ CMP + dADP in the cytosol. dATP:cytidine 5'-phosphotransferase (EC 2.7.1.48), encoded by peg.2736.
- dUTP + Cytidine ⇌ CMP + dUDP in the cytosol. dUTP:cytidine 5'-phosphotransferase (EC 2.7.1.48), encoded by peg.2736.
- ATP + dUDP ⇌ ADP + dUTP in the cytosol. ATP:nucleoside-diphosphate phosphatransferase (EC 2.7.4.6), encoded by peg.2277.
- H2O + dUTP → PPi + dUMP in the cytosol. dUTP nucleotidohydrolase (EC 3.6.1.23), encoded by (peg.1770) or (peg.2006).
- 5-10-Methylenetetrahydrofolate + dUMP → dTMP + Dihydrofolate in the cytosol. 5,10-Methylenetetrahydrofolate:dUMP C-methyltransferase (EC 2.1.1.45), encoded by (peg.1772) or (peg.2188).
- ATP + Thymidine ⇌ ADP + dTMP in the cytosol. ATP:thymidine 5'-phosphotransferase (EC 2.7.1.21), encoded by peg.3713.
- H2O + dTMP → Phosphate + H+ + Thymidine in the cytosol. Thymidylate 5'-phosphohydrolase (EC 3.1.3.5), encoded by (peg.784) or (peg.733).
- Phosphate + H+ + Thymidine ⇌ Thymine + deoxyribose-1-phosphate in the cytosol. Thymidine:orthophosphate deoxyribosyltransferase (EC 2.4.2.2, 2.4.2.4), encoded by (MANUAL) or (OPEN) or (PROBLEM).
- Phosphate + H+ + Deoxyuridine ⇌ Uracil + deoxyribose-1-phosphate in the cytosol. deoxyuridine:orthophosphate 2-deoxy-D-ribosyltransferase (EC 2.4.2.1), encoded by (peg.2354) or (peg.1967).
- Phosphate + H+ + Uridine ⇌ Uracil + Ribose 1-phosphate in the cytosol. Uridine:orthophosphate ribosyltransferase (EC 2.4.2.3), encoded by peg.3945.
- Uracil + PRPP → PPi + UMP in the cytosol. UMP:pyrophosphate phosphoribosyltransferase (EC 2.4.2.9), encoded by (peg.1549) or (peg.3696).
- Cytosine + Ribose 1-phosphate → Phosphate + H+ + Cytidine in the cytosol. Cytidine:orthophosphate alpha-D-ribosyltransferase (EC 2.4.2.2), encoded by peg.3945.
- GTP + Cytidine ⇌ GDP + CMP in the cytosol. GTP:cytidine 5'-phosphotransferase (EC 2.7.1.48), encoded by peg.2736.
- UTP + Cytidine ⇌ UDP + CMP in the cytosol. UTP:cytidine 5'-phosphotransferase (EC 2.7.1.48), encoded by peg.2736.
- ATP + Cytidine ⇌ ADP + CMP in the cytosol. ATP:cytidine 5'-phosphotransferase (EC 2.7.1.48), encoded by peg.2736.
- dCTP + Cytidine ⇌ CMP + dCDP in the cytosol. dCTP:cytidine 5'-phosphotransferase (EC 2.7.1.48), encoded by peg.2736.
- ATP + dCDP ⇌ ADP + dCTP in the cytosol. ATP:nucleoside-diphosphate phosphatransferase (EC 2.7.4.6), encoded by peg.2277.
- ATP + dCMP ⇌ ADP + dCDP in the cytosol. ATP:CMP phosphotransferase (EC 2.7.4.14, 2.7.4.25), encoded by peg.2293.
- dGTP + Cytidine ⇌ CMP + dGDP in the cytosol. dGTP:cytidine 5'-phosphotransferase (EC 2.7.1.48), encoded by peg.2736.
- 5-10-Methylenetetrahydrofolate + dUMP + FADH2 ⇌ FAD + Tetrahydrofolate + dTMP in the cytosol. 5,10-methylenetetrahydrofolate,FADH2:dUMP C-methyltransferase (EC 2.1.1.148), encoded by GROWMATCH.
- ATP + Deoxyuridine ⇌ ADP + dUMP in the cytosol. ATP:deoxyuridine 5'-phosphotransferase (EC 2.7.1.21), encoded by peg.3713.
- H2O + dUMP → Phosphate + H+ + Deoxyuridine in the cytosol. 5'-nucleotidase (dUMP) (EC 3.1.3.5), spontaneous (no gene).
- ATP + dUMP ⇌ ADP + dUDP in the cytosol. ATP:dTMP phosphotransferase (EC 2.7.4.4), encoded by peg.28.
- ATP + CMP ⇌ ADP + CDP in the cytosol. ATP:CMP phosphotransferase (EC 2.7.4.14, 2.7.4.25), encoded by peg.2293.
- CDP + trdrd → H2O + dCDP + trdox in the cytosol. 2'-Deoxycytidine diphosphate:oxidized-thioredoxin 2'-oxidoreductase (EC 1.17.4.1), encoded by peg.1741 and peg.1742 and peg.1743.
- NADPH + H+ + trdox ⇌ NADP + trdrd in the cytosol. TRDR (EC 1.8.1.9), encoded by peg.3217 and peg.3485.
- UDP + trdrd → H2O + dUDP + trdox in the cytosol. 2'-Deoxyuridine 5'-diphosphate:oxidized-thioredoxin (EC 1.17.4.1), encoded by peg.1741 and peg.1742 and peg.1743.
- ATP + CDP ⇌ ADP + CTP in the cytosol. ATP:nucleoside-diphosphate phosphatransferase (EC 2.7.4.6), encoded by peg.2277.
- ATP + NH3 + UTP ⇌ ADP + Phosphate + CTP + 2 H+ in the cytosol. UTP:ammonia ligase(ADP-forming) (EC 6.3.4.2), encoded by peg.3722.
- H2O + dCMP → Phosphate + H+ + Deoxycytidine in the cytosol. 2'-Deoxycytidine 5'-monophosphate phosphohydrolase (EC 3.1.3.5), encoded by (peg.784) or (peg.733).
- H2O + H+ + Deoxycytidine → NH3 + Deoxyuridine in the cytosol. Deoxycytidine aminohydrolase (EC 3.5.4.5), encoded by peg.2533.
- H2O + S-Dihydroorotate ⇌ H+ + N-Carbamoyl-L-aspartate in the cytosol. (S)-Dihydroorotate amidohydrolase (EC 3.5.2.3), encoded by peg.1552.
- H2O + UDP-glucose → Glucose-1-phosphate + UMP in the cytosol. UDPglucose pyrophosphohydrolase (EC 3.6.1.8), encoded by peg.3243.
- H2O + 2',3'-Cyclic CMP → 3'-CMP in the cytosol. 2',3'-Cyclic CMP 3'-nucleotidohydrolase (EC 3.1.4.16), encoded by peg.784.
- H2O + 3'-CMP → Phosphate + H+ + Cytidine in the cytosol. Cytidine 3'-phosphate phosphohydrolase (EC 3.1.3.6), encoded by (peg.784) or (peg.733).
- ATP + UDP ⇌ ADP + UTP in the cytosol. ATP:nucleoside-diphosphate phosphatransferase (EC 2.7.4.6), encoded by peg.2277.
- H2O + ATP + L-Glutamine + UTP → ADP + Phosphate + L-Glutamate + CTP + 2 H+ in the cytosol. UTP:ammonia ligase(ADP-forming) (EC 6.3.4.2), encoded by peg.3722.
- H2O + 2 ATP + L-Glutamine + H2CO3 → 2 ADP + Phosphate + L-Glutamate + H+ + Carbamoylphosphate in the cytosol. Carbon-dioxide:L-glutamine amido-ligase (ADP-forming, (EC 6.3.5.5), encoded by (peg.1124 and peg.1125) or (peg.1553 and peg.1554).
- L-Aspartate + Carbamoylphosphate → Phosphate + 2 H+ + N-Carbamoyl-L-aspartate in the cytosol. Carbamoyl-phosphate:L-aspartate carbamoyltransferase (EC 2.1.3.2), encoded by peg.1551.
- H2O + H+ + dCMP → NH3 + dUMP in the cytosol. dCMP aminohydrolase (EC 3.5.4.12), encoded by peg.2561.
- O2 + S-Dihydroorotate → H2O2 + Orotate in the cytosol. (S)-Dihydroorotate:oxygen oxidoreductase (EC 1.3.3.1), encoded by peg.1555 and peg.1556.
- PRPP + Orotate → PPi + Orotidylic acid in the cytosol. Orotidine-5'-phosphate:pyrophosphate phosphoribosyltransferase (EC 2.4.2.10), encoded by peg.1558.
- H+ + Orotidylic acid → CO2 + UMP in the cytosol. Orotidine-5'-phosphate carboxy-lyase (EC 4.1.1.23), encoded by peg.1557.
- H2O + CMP → Phosphate + H+ + Cytidine in the cytosol. Cytidine-5'-monophosphate phosphohydrolase (EC 3.1.3.5), encoded by (peg.784) or (peg.733).

Genes: peg.2736, peg.784, peg.733, peg.28, peg.2293, peg.1772, peg.2188, peg.1552, peg.2533, peg.3243, peg.1741, peg.1742, peg.1743, MANUAL, OPEN, PROBLEM, peg.2277, peg.1551, peg.3713, peg.1557, peg.1124, peg.1125, peg.1553, peg.1554, peg.3945, peg.2561, peg.1654, peg.1770, peg.2006, peg.3217, peg.3485, peg.3722, peg.1558, peg.1549, peg.3696, peg.1555, peg.1556, peg.2354, peg.1967, GROWMATCH